# Metabolic pathways - Mycobacterium adipatum (part 6 of 9)
KEGG pathway madi01100
Organism: Mycobacterium adipatum (Prokaryotes > Bacteria > Actinomycetota > Mycobacterium)
Genes are placed on KEGG's reference pathway by orthology. The organism may not use every step.
Only part of this genome's gene assignments is listed here.

## Further reactions
* (6Z,9Z,12Z,15Z,18Z)-Tetracosapentaenoyl-CoA => (2E,6Z,9Z,12Z,15Z,18Z)-Tetracosahexaenoyl-CoA. (6Z,9Z,12Z,15Z,18Z)-Tetracosapentaenoyl-CoA + Oxygen <=> (2E,6Z,9Z,12Z,15Z,18Z)-Tetracosahexaenoyl-CoA + Hydrogen peroxide (R07950, EC 1.3.3.6). Catalysed by acyl-CoA oxidase: A7U43_12870.
* Anthraniloyl-CoA <=> 2-Methylquinolin-4-ol. Anthraniloyl-CoA + 2 Malonyl-CoA <=> 2-Methylquinolin-4-ol + 3 CO2 + 3 CoA (R12049, EC 2.3.1.-). Catalysed by acyl carrier protein: A7U43_21490.
* Indoleglycerol phosphate <=> Indole. Indoleglycerol phosphate <=> Indole + D-Glyceraldehyde 3-phosphate (R02340, EC 4.2.1.20). Catalysed by tryptophan synthase alpha chain: A7U43_16945; tryptophan synthase beta chain: A7U43_16950.
* Acetate <=> Acetyl-CoA. ATP + Acetate + CoA <=> AMP + Diphosphate + Acetyl-CoA (R00235, EC 6.2.1.1). Catalysed by acetyl-CoA synthetase: A7U43_06015, A7U43_08320.
* 2-Amino-3-carboxymuconate semialdehyde <=> 2-Aminomuconate semialdehyde. 2-Amino-3-carboxymuconate semialdehyde <=> 2-Aminomuconate semialdehyde + CO2 (R04323, EC 4.1.1.45). Catalysed by aminocarboxymuconate-semialdehyde decarboxylase: A7U43_04250, A7U43_14980.
* 2-Oxo-3-hydroxy-4-phosphobutanoate <=> O-Phospho-4-hydroxy-L-threonine. O-Phospho-4-hydroxy-L-threonine + 2-Oxoglutarate <=> 2-Oxo-3-hydroxy-4-phosphobutanoate + L-Glutamate (R05085, EC 2.6.1.52). Catalysed by phosphoserine aminotransferase: A7U43_08200.
* Pyridoxine phosphate <=> Pyridoxal phosphate. Pyridoxine phosphate + Oxygen <=> Hydrogen peroxide + Pyridoxal phosphate (R00278, EC 1.4.3.5). Catalysed by pyridoxamine 5'-phosphate oxidase: A7U43_08240.
* L-4-Hydroxyphenylglycine + L-Arginine + L-Serine <=> Nocardicin G. 5 ATP + 3 L-4-Hydroxyphenylglycine + L-Arginine + L-Serine + H2O <=> 5 AMP + 5 Diphosphate + Nocardicin G + L-4-Hydroxyphenylglycyl-L-arginine (R10880). Catalysed by MbtH protein: A7U43_12695.
* Thiamin monophosphate <=> Thiamine. Thiamin monophosphate + H2O <=> Thiamine + Orthophosphate (R02135, EC 3.1.3.1, 3.1.3.100). Catalysed by alkaline phosphatase: A7U43_16375; ribosome biogenesis GTPase / thiamine phosphate phosphatase: A7U43_22915.
* 2-trans,6-trans-Farnesal <=> Farnesoic acid. 2-trans,6-trans-Farnesal + NAD+ + H2O <=> Farnesoic acid + NADH + H+ (R08146, EC 1.2.1.3). Catalysed by aldehyde dehydrogenase (NAD+): A7U43_01110, A7U43_02320, A7U43_04065, A7U43_07385, A7U43_10170, A7U43_11435, A7U43_15295, A7U43_19710, A7U43_21110, A7U43_26960.
* L-Threonine <=> 2-Oxobutanoate. L-Threonine <=> 2-Oxobutanoate + Ammonia (R00996, EC 4.3.1.19). Catalysed by threonine dehydratase: A7U43_15535, A7U43_17130.
* (2R)-3-Sulfolactate <=> 3-Sulfopyruvate. (2R)-3-Sulfolactate + NAD+ <=> 3-Sulfopyruvate + NADH + H+ (R07136, EC 1.1.1.37). Catalysed by malate dehydrogenase: A7U43_15305.
* L-Arginine <=> L-Ornithine + Urea. L-Arginine + H2O <=> L-Ornithine + Urea (R00551, EC 3.5.3.1). Catalysed by arginase: A7U43_05210.
* Homogentisate <=> 4-Maleylacetoacetate. Homogentisate + Oxygen <=> 4-Maleylacetoacetate (R02519, EC 1.13.11.5). Catalysed by homogentisate 1,2-dioxygenase: A7U43_22190.
* Propanoyl-CoA <=> Propenoyl-CoA. Propanoyl-CoA + Oxygen <=> Propenoyl-CoA + Hydrogen peroxide (R12356, EC 1.3.3.6). Catalysed by acyl-CoA oxidase: A7U43_12870.
* 3-Oxopropanoate <=> Acetyl-CoA. 3-Oxopropanoate + CoA + NAD+ <=> Acetyl-CoA + CO2 + NADH + H+ (R00705, EC 1.2.1.18, 1.2.1.27). Catalysed by malonate-semialdehyde dehydrogenase (acetylating) / methylmalonate-semialdehyde dehydrogenase: A7U43_04275, A7U43_12080, A7U43_24950.
* 3-Oxopropanoate <=> Acetyl-CoA. 3-Oxopropanoate + CoA + NADP+ <=> Acetyl-CoA + CO2 + NADPH + H+ (R00706, EC 1.2.1.18). Catalysed by malonate-semialdehyde dehydrogenase (acetylating) / methylmalonate-semialdehyde dehydrogenase: A7U43_04275, A7U43_12080, A7U43_24950.
* L-Ribulose 5-phosphate <=> D-Xylulose 5-phosphate (R05850, EC 5.1.3.4). Catalysed by L-ribulose-5-phosphate 4-epimerase: A7U43_23870.
* Acetoacetate <=> (R)-3-Hydroxybutanoate. (R)-3-Hydroxybutanoate + NAD+ <=> Acetoacetate + NADH + H+ (R01361, EC 1.1.1.30). Catalysed by 3-hydroxybutyrate dehydrogenase: A7U43_06695.
* L-Serine <=> Pyruvate. L-Serine <=> Pyruvate + Ammonia (R00220, EC 4.3.1.19). Catalysed by threonine dehydratase: A7U43_15535, A7U43_17130.
* 3-Aminopropanal <=> beta-Alanine. 3-Aminopropanal + NAD+ + H2O <=> beta-Alanine + NADH + H+ (R00904, EC 1.2.1.3). Catalysed by aldehyde dehydrogenase (NAD+): A7U43_01110, A7U43_02320, A7U43_04065, A7U43_07385, A7U43_10170, A7U43_11435, A7U43_15295, A7U43_19710, A7U43_21110, A7U43_26960.
* 8-Amino-7-(carboxyamino)nonanoate <=> Dethiobiotin. 8-Amino-7-(carboxyamino)nonanoate + ATP <=> Dethiobiotin + ADP + Orthophosphate (R12934, EC 6.3.3.3). Catalysed by dethiobiotin synthetase: A7U43_17095.
* 1D-myo-Inositol 3-phosphate <=> myo-Inositol. 1D-myo-Inositol 3-phosphate + H2O <=> myo-Inositol + Orthophosphate (R01187, EC 3.1.3.25). Catalysed by myo-inositol-1(or 4)-monophosphatase: A7U43_17000, A7U43_17470, A7U43_18630.
* D-Galactose <=> alpha-D-Galactose (R10619, EC 5.1.3.3). Catalysed by aldose 1-epimerase: A7U43_27395.
* 2-Oxo-2,3-dihydrofuran-5-acetate <=> 3-Oxoadipate. 2-Oxo-2,3-dihydrofuran-5-acetate + H2O <=> 3-Oxoadipate (R02991, EC 3.1.1.24). Catalysed by 3-oxoadipate enol-lactonase: A7U43_27185; 3-oxoadipate enol-lactonase / 4-carboxymuconolactone decarboxylase: A7U43_01855, A7U43_27820.
* sn-Glycerol 3-phosphate <=> 1-Acyl-sn-glycerol 3-phosphate. sn-Glycerol 3-phosphate + Acyl-CoA <=> 1-Acyl-sn-glycerol 3-phosphate + CoA (R00851, EC 2.3.1.15). Catalysed by glycerol-3-phosphate O-acyltransferase: A7U43_11820.
* 1-Acyl-sn-glycerol 3-phosphate <=> Phosphatidate. Phosphatidate + CoA <=> 1-Acyl-sn-glycerol 3-phosphate + Acyl-CoA (R02241, EC 2.3.1.51). Catalysed by 1-acyl-sn-glycerol-3-phosphate acyltransferase: A7U43_13685.
* 1,2-Diacyl-sn-glycerol <=> Triacylglycerol. Triacylglycerol + CoA <=> 1,2-Diacyl-sn-glycerol + Acyl-CoA (R02251, EC 2.3.1.20). Catalysed by wax synthase / diacylglycerol O-acyltransferase: A7U43_01175, A7U43_02650, A7U43_11810, A7U43_13405, A7U43_15690, A7U43_16315, A7U43_18010, A7U43_22940, A7U43_24855, A7U43_26645; diacylglycerol O-acyltransferase / trehalose O-mycolyltransferase / mycolyltransferase Ag85: A7U43_04775, A7U43_04780, A7U43_15350, A7U43_15695, A7U43_19335, A7U43_22170.
* 2,5-Dioxopentanoate <=> 2-Oxoglutarate. 2,5-Dioxopentanoate + NADP+ + H2O <=> 2-Oxoglutarate + NADPH + H+ (R00264, EC 1.2.1.26, 1.2.1.3). Catalysed by aldehyde dehydrogenase (NAD+): A7U43_01110, A7U43_02320, A7U43_04065, A7U43_07385, A7U43_10170, A7U43_11435, A7U43_15295, A7U43_19710, A7U43_21110, A7U43_26960; 2,5-dioxopentanoate dehydrogenase: A7U43_06175.
* D-glycero-alpha-D-manno-Heptose 1,7-bisphosphate <=> D-glycero-alpha-D-manno-Heptose 1-phosphate. D-glycero-alpha-D-manno-Heptose 1,7-bisphosphate + H2O <=> D-glycero-alpha-D-manno-Heptose 1-phosphate + Orthophosphate (R09771, EC 3.1.3.83). Catalysed by D-glycero-D-manno-heptose 1,7-bisphosphate phosphatase: A7U43_25635.
* delta-Carotene <=> alpha-Carotene (R06962, EC 5.5.1.19). Catalysed by lycopene beta-cyclase: A7U43_03460.
* Benzyl alcohol <=> Benzaldehyde. Benzyl alcohol + NAD+ <=> Benzaldehyde + NADH + H+ (R01763, EC 1.1.1.90). Catalysed by aryl-alcohol dehydrogenase: A7U43_22370.
* Phthalate <=> Phthalate 3,4-cis-dihydrodiol. Phthalate + Oxygen + NADH + H+ <=> Phthalate 3,4-cis-dihydrodiol + NAD+ (R09227, EC 1.14.12.-). Catalysed by phthalate 3,4-dioxygenase ferredoxin reductase component: A7U43_01750.
* 3,4-Dihydroxyphthalate <=> 3,4-Dihydroxybenzoate. 3,4-Dihydroxyphthalate <=> 3,4-Dihydroxybenzoate + CO2 (R01634, EC 4.1.1.69). Catalysed by 3,4-dihydroxyphthalate decarboxylase: A7U43_01755.
* Malonyl-CoA <=> 6-Methylsalicylate. Acetyl-CoA + 3 Malonyl-CoA + NADPH + H+ <=> 6-Methylsalicylate + 4 CoA + 3 CO2 + NADP+ + H2O (R07253, EC 2.3.1.165). Catalysed by 6-methylsalicylic acid synthase: A7U43_12650.
* L-Arogenate <=> L-Phenylalanine. L-Arogenate <=> L-Phenylalanine + H2O + CO2 (R00691, EC 4.2.1.51). Catalysed by prephenate dehydratase: A7U43_04680.
* L-Glutamate 5-semialdehyde <=> L-Glutamate. L-Glutamate 5-semialdehyde + NADP+ + H2O <=> L-Glutamate + NADPH + H+ (R13148, EC 1.2.1.88). Catalysed by 1-pyrroline-5-carboxylate dehydrogenase: A7U43_09825.
* Betaine aldehyde <=> Betaine. Betaine aldehyde + NAD+ + H2O <=> Betaine + NADH + 2 H+ (R02565, EC 1.2.1.8). Catalysed by betaine-aldehyde dehydrogenase: A7U43_09065.
* Betaine aldehyde <=> Betaine. Betaine aldehyde + NADP+ + H2O <=> Betaine + NADPH + 2 H+ (R02566, EC 1.2.1.8). Catalysed by betaine-aldehyde dehydrogenase: A7U43_09065.
* Nitrite <=> Ammonia. Ammonia + 3 NADP+ + 2 H2O <=> Nitrite + 3 NADPH + 3 H+ (R00789, EC 1.7.1.4). Catalysed by nitrite reductase [NAD(P)H] small subunit: A7U43_16930; nitrite reductase [NAD(P)H] large subunit: A7U43_16925.
* Hexadecanoic acid <=> Palmitoyl-CoA. ATP + Hexadecanoic acid + CoA <=> AMP + Palmitoyl-CoA + Diphosphate (R01280, EC 6.2.1.3). Catalysed by long-chain-fatty-acid---CoA ligase: A7U43_13660.
* Ubiquinone + NADH + H+ => Ubiquinol + NAD+. Ubiquinone + NADH + H+ + 4 H+ <=> Ubiquinol + NAD+ + 4 H+ (R11945, EC 7.1.1.2). Catalysed by NADH-quinone oxidoreductase subunit A: A7U43_22250; NADH-quinone oxidoreductase subunit B: A7U43_22255; NADH-quinone oxidoreductase subunit C: A7U43_22260; NADH-quinone oxidoreductase subunit D: A7U43_22265; NADH-quinone oxidoreductase subunit E: A7U43_22270; NADH-quinone oxidoreductase subunit F: A7U43_22275; NADH-quinone oxidoreductase subunit G: A7U43_22280; NADH-quinone oxidoreductase subunit H: A7U43_22285; NADH-quinone oxidoreductase subunit I: A7U43_22290; NADH-quinone oxidoreductase subunit J: A7U43_22295; NADH-quinone oxidoreductase subunit K: A7U43_22300; NADH-quinone oxidoreductase subunit L: A7U43_22305; NADH-quinone oxidoreductase subunit M: A7U43_22310; NADH-quinone oxidoreductase subunit N: A7U43_22315.
* D-Ribose 5-phosphate <=> 5-Phospho-alpha-D-ribose 1-diphosphate. ATP + D-Ribose 5-phosphate <=> AMP + 5-Phospho-alpha-D-ribose 1-diphosphate (R01049, EC 2.7.6.1). Catalysed by ribose-phosphate pyrophosphokinase: A7U43_24030.
* D-Ribose 5-phosphate + D-Glyceraldehyde 3-phosphate + L-Glutamine <=> Pyridoxal phosphate. D-Ribose 5-phosphate + D-Glyceraldehyde 3-phosphate + L-Glutamine <=> Pyridoxal phosphate + L-Glutamate + 3 H2O + Orthophosphate (R10089, EC 4.3.3.6). Catalysed by pyridoxal 5'-phosphate synthase pdxS subunit: A7U43_18225; pyridoxal 5'-phosphate synthase pdxT subunit: A7U43_18215.
* 2-Oxoadipate <=> Glutaryl-CoA. 2-Oxoadipate + CoA + NAD+ <=> Glutaryl-CoA + CO2 + NADH + H+ (R01933, EC 1.2.1.-). Catalysed by dihydrolipoyl dehydrogenase: A7U43_26615.
* 3-Oxostearoyl-[acp] <=> (3R)-3-Hydroxyoctadecanoyl-[acyl-carrier protein]. 3-Oxostearoyl-[acp] + NADPH + H+ <=> (3R)-3-Hydroxyoctadecanoyl-[acyl-carrier protein] + NADP+ (R07763, EC 1.1.1.100). Catalysed by 3-oxoacyl-[acyl-carrier protein] reductase: A7U43_01030, A7U43_18855, A7U43_21290, A7U43_27090.
* Retinol <=> Retinal. Retinol + NAD+ <=> Retinal + NADH + H+ (R02124, EC 1.1.1.1). Catalysed by S-(hydroxymethyl)glutathione dehydrogenase / alcohol dehydrogenase: A7U43_01440, A7U43_07350; alcohol dehydrogenase, propanol-preferring: A7U43_10390.
* CoA <=> Acyl-carrier protein. CoA + Apo-[acyl-carrier protein] <=> Adenosine 3',5'-bisphosphate + Acyl-carrier protein (R01625, EC 2.7.8.7). Catalysed by holo-[acyl-carrier protein] synthase: A7U43_11595; enterobactin synthetase component D / holo-[acyl-carrier protein] synthase: A7U43_19255.
* Acyl-carrier protein <=> Pantetheine 4'-phosphate. Acyl-carrier protein + H2O <=> Pantetheine 4'-phosphate + Apo-[acyl-carrier protein] (R01623, EC 3.1.4.14). Catalysed by [acyl-carrier-protein] phosphodiesterase: A7U43_19260.
* Pantetheine 4'-phosphate <=> Dephospho-CoA. Dephospho-CoA + H2O <=> Pantetheine 4'-phosphate + AMP (R03036, EC 3.6.1.9). Catalysed by nucleoside triphosphate diphosphatase: A7U43_24005.
* Hexadecanoyl-[acp] <=> Hexadecenoyl-[acyl-carrier protein]. Hexadecanoyl-[acp] + 2 Reduced ferredoxin + Oxygen + 2 H+ <=> Hexadecenoyl-[acyl-carrier protein] + 2 Oxidized ferredoxin + 2 H2O (R08161, EC 1.14.19.2). Catalysed by acyl-[acyl-carrier protein] desaturase: A7U43_00495, A7U43_07335, A7U43_07740; acyl-[acyl-carrier protein] desaturase: A7U43_09260.
* Acetoacetyl-CoA <=> Acetoacetate. Succinyl-CoA + Acetoacetate <=> Succinate + Acetoacetyl-CoA (R00410, EC 2.8.3.5). Catalysed by 3-oxoacid CoA-transferase subunit A: A7U43_22695; 3-oxoacid CoA-transferase subunit B: A7U43_22700.
* Acetoacetyl-CoA <=> Acetoacetate. ATP + Acetoacetate + CoA <=> AMP + Diphosphate + Acetoacetyl-CoA (R01357, EC 6.2.1.16). Catalysed by acetoacetyl-CoA synthetase: A7U43_06700.
* Acetoacetyl-CoA <=> (S)-3-Hydroxybutanoyl-CoA. (S)-3-Hydroxybutanoyl-CoA + NADP+ <=> Acetoacetyl-CoA + NADPH + H+ (R01976, EC 1.1.1.157). Catalysed by 3-hydroxybutyryl-CoA dehydrogenase: A7U43_26575.
* (S)-3-Hydroxybutanoyl-CoA <=> (R)-3-Hydroxybutanoyl-CoA (R03276, EC 5.1.2.3). Catalysed by 3-hydroxyacyl-CoA dehydrogenase / enoyl-CoA hydratase / 3-hydroxybutyryl-CoA epimerase: A7U43_07950.
* 3-Oxopropanoate <=> beta-Alanine. beta-Alanine + 2-Oxoglutarate <=> 3-Oxopropanoate + L-Glutamate (R00908, EC 2.6.1.19, 2.6.1.55). Catalysed by 4-aminobutyrate aminotransferase / (S)-3-amino-2-methylpropionate transaminase / 5-aminovalerate transaminase: A7U43_18145; taurine---2-oxoglutarate transaminase: A7U43_04270.
* Propanoyl-CoA <=> Propanoyl phosphate. Propanoyl-CoA + Orthophosphate <=> Propanoyl phosphate + CoA (R00921, EC 2.3.1.8). Catalysed by phosphate acetyltransferase: A7U43_27070.
* Propanoyl-CoA <=> 2-Methylacetoacetyl-CoA. Propanoyl-CoA + Acetyl-CoA <=> CoA + 2-Methylacetoacetyl-CoA (R00927, EC 2.3.1.16). Catalysed by acetyl-CoA acyltransferase: A7U43_02185, A7U43_06775, A7U43_06890, A7U43_09070, A7U43_09515, A7U43_11270, A7U43_17940, A7U43_19190.
* Propanoyl-CoA <=> Enzyme N6-(S-propyldihydrolipoyl)lysine. Propanoyl-CoA + Enzyme N6-(dihydrolipoyl)lysine <=> CoA + Enzyme N6-(S-propyldihydrolipoyl)lysine (R10998, EC 2.3.1.168). Catalysed by 2-oxoisovalerate dehydrogenase E2 component (dihydrolipoyl transacylase): A7U43_11725.
* 2,5-Dichloro-4-oxohex-2-enedioate <=> 2,5-Dichloro-carboxymethylenebut-2-en-4-olide. 2,5-Dichloro-carboxymethylenebut-2-en-4-olide + H2O <=> 2,5-Dichloro-4-oxohex-2-enedioate (R06835, EC 3.1.1.45). Catalysed by carboxymethylenebutenolidase: A7U43_19920, A7U43_21410.
* L-Glutamate <=> L-Glutamine. L-Glutamine + H2O <=> L-Glutamate + Ammonia (R00256, EC 3.5.1.2, 6.3.5.5). Catalysed by glutaminase: A7U43_10780; carbamoyl-phosphate synthase large subunit: A7U43_17785; carbamoyl-phosphate synthase small subunit: A7U43_17790; phosphoribosylformylglycinamidine synthase subunit PurQ / glutaminase: A7U43_07505.
* 2-Oxoglutarate <=> L-Glutamate. 2 L-Glutamate + NADP+ <=> L-Glutamine + 2-Oxoglutarate + NADPH + H+ (R00114, EC 1.4.1.13). Catalysed by glutamate synthase (NADPH) large chain: A7U43_04545, A7U43_13920; glutamate synthase (NADPH) small chain: gltD.
* L-Glutamate <=> (S)-1-Pyrroline-5-carboxylate. (S)-1-Pyrroline-5-carboxylate + NAD+ + 2 H2O <=> L-Glutamate + NADH + H+ (R00707, EC 1.2.1.88). Catalysed by 1-pyrroline-5-carboxylate dehydrogenase: A7U43_09825.
* 2-Oxoglutarate <=> L-Glutamate. L-Glutamate + NAD+ + H2O <=> 2-Oxoglutarate + Ammonia + NADH + H+ (R00243, EC 1.4.1.2). Catalysed by glutamate dehydrogenase: A7U43_11845.
* Glycine + 2-Oxoglutarate <=> Glyoxylate + L-Glutamate. Glycine + H2O + Oxygen <=> Glyoxylate + Ammonia + Hydrogen peroxide (R00366, EC 1.4.3.3). Catalysed by D-amino-acid oxidase: A7U43_00275.
* L-erythro-4-Hydroxyglutamate <=> L-1-Pyrroline-3-hydroxy-5-carboxylate. L-1-Pyrroline-3-hydroxy-5-carboxylate + NAD+ + 2 H2O <=> L-erythro-4-Hydroxyglutamate + NADH + H+ (R04444, EC 1.2.1.88). Catalysed by 1-pyrroline-5-carboxylate dehydrogenase: A7U43_09825.
* L-erythro-4-Hydroxyglutamate <=> L-1-Pyrroline-3-hydroxy-5-carboxylate. L-1-Pyrroline-3-hydroxy-5-carboxylate + NADP+ + 2 H2O <=> L-erythro-4-Hydroxyglutamate + NADPH + H+ (R04445, EC 1.2.1.88). Catalysed by 1-pyrroline-5-carboxylate dehydrogenase: A7U43_09825.
* L-erythro-4-Hydroxyglutamate <=> L-4-Hydroxyglutamate semialdehyde. L-erythro-4-Hydroxyglutamate + NADH + H+ <=> L-4-Hydroxyglutamate semialdehyde + NAD+ + H2O (R05051, EC 1.2.1.88). Catalysed by 1-pyrroline-5-carboxylate dehydrogenase: A7U43_09825.
* Glyoxylate <=> Glycolate. Glycolate + Acceptor <=> Glyoxylate + Reduced acceptor (R00476, EC 1.1.99.14). Catalysed by glycolate dehydrogenase FAD-linked subunit: A7U43_10180.
* Hydroxypyruvate <=> 2-Hydroxy-3-oxopropanoate (R01394, EC 5.3.1.22). Catalysed by hydroxypyruvate isomerase: A7U43_12125, A7U43_22540.
* Glycine <=> L-Threonine. L-Threonine <=> Glycine + Acetaldehyde (R00751, EC 4.1.2.48). Catalysed by threonine aldolase: A7U43_05195.
* Ammonia <=> Carbamoyl phosphate. ATP + Ammonia + HCO3- <=> ADP + Carbamoyl phosphate + H2O (R00150, EC 2.7.2.2). Catalysed by carbamate kinase: A7U43_18030.
* (S)-Lactate <=> Acetate. (S)-Lactate + Oxygen <=> Acetate + CO2 + H2O (R00319, EC 1.13.12.4). Catalysed by lactate 2-monooxygenase: A7U43_19830.
* Acetate <=> Acetyl adenylate. ATP + Acetate <=> Diphosphate + Acetyl adenylate (R00316, EC 6.2.1.1). Catalysed by acetyl-CoA synthetase: A7U43_06015, A7U43_08320.
* Acetyl adenylate <=> Acetyl-CoA. Acetyl adenylate + CoA <=> AMP + Acetyl-CoA (R00236, EC 6.2.1.1). Catalysed by acetyl-CoA synthetase: A7U43_06015, A7U43_08320.
* Acetaldehyde <=> Acetate. Acetaldehyde + NAD+ + H2O <=> Acetate + NADH + H+ (R00710, EC 1.2.1.3). Catalysed by aldehyde dehydrogenase (NAD+): A7U43_01110, A7U43_02320, A7U43_04065, A7U43_07385, A7U43_10170, A7U43_11435, A7U43_15295, A7U43_19710, A7U43_21110, A7U43_26960.
* Acetaldehyde <=> Acetate. Acetaldehyde + NADP+ + H2O <=> Acetate + NADPH + H+ (R00711, EC 1.2.1.-). Catalysed by aldehyde dehydrogenase: A7U43_24740.
* Acetyl phosphate <=> Acetate. Acetyl phosphate + H2O <=> Acetate + Orthophosphate (R00317, EC 3.6.1.7). Catalysed by acylphosphatase: A7U43_20080.
* Pyruvate <=> L-Cysteine. L-Cysteine + H2O <=> Hydrogen sulfide + Pyruvate + Ammonia (R00782, EC 4.4.1.1, 4.4.1.28). Catalysed by cystathionine gamma-lyase: A7U43_20325; L-cysteine desulfidase: A7U43_05925.
* L-Cystine <=> Thiocysteine. L-Cystine + H2O <=> Pyruvate + Ammonia + Thiocysteine (R02408, EC 4.4.1.1). Catalysed by cystathionine gamma-lyase: A7U43_20325.
* D-Alanine <=> D-Alanyl-D-alanine. ATP + 2 D-Alanine <=> ADP + Orthophosphate + D-Alanyl-D-alanine (R01150, EC 6.3.2.4). Catalysed by D-alanine-D-alanine ligase: A7U43_20320.
* Pyruvate <=> Mercaptopyruvate. Mercaptopyruvate + Thioredoxin <=> Hydrogen sulfide + Pyruvate + Thioredoxin disulfide (R03105, EC 2.8.1.2). Catalysed by thiosulfate/3-mercaptopyruvate sulfurtransferase: A7U43_00570, A7U43_07620, A7U43_23240.
* Pyruvate <=> Acetate. Pyruvate + Ubiquinone + H2O <=> Acetate + Ubiquinol + CO2 (R03145, EC 1.2.5.1). Catalysed by pyruvate dehydrogenase (quinone): A7U43_20495.
* L-Cysteine + [Enzyme]-cysteine <=> [Enzyme]-S-sulfanylcysteine. [Enzyme]-cysteine + L-Cysteine <=> [Enzyme]-S-sulfanylcysteine + L-Alanine (R07460, EC 2.8.1.7). Catalysed by cysteine desulfurase: A7U43_20580.
* 3-Sulfino-L-alanine <=> Hypotaurine. 3-Sulfino-L-alanine <=> Hypotaurine + CO2 (R02466, EC 4.1.1.15). Catalysed by glutamate decarboxylase: A7U43_08640.
* Taurine <=> L-Cysteate. L-Cysteate <=> Taurine + CO2 (R01682, EC 4.1.1.15). Catalysed by glutamate decarboxylase: A7U43_08640.
* Taurine <=> Sulfoacetaldehyde. Taurine + 2-Oxoglutarate <=> Sulfoacetaldehyde + L-Glutamate (R01684, EC 2.6.1.55). Catalysed by taurine---2-oxoglutarate transaminase: A7U43_04270.
* Phosphoenolpyruvate <=> Pyruvate. Nucleoside triphosphate + Pyruvate <=> NDP + Phosphoenolpyruvate (R02320, EC 2.7.1.40). Catalysed by pyruvate kinase: A7U43_13930, A7U43_17745.
* Phosphoenolpyruvate <=> Enolpyruvoyl-2-diphospho-5'-guanosine. Phosphoenolpyruvate + GTP <=> Enolpyruvoyl-2-diphospho-5'-guanosine + Diphosphate (R12646, EC 2.7.7.105). Catalysed by 2-phospho-L-lactate/phosphoenolpyruvate guanylyltransferase: A7U43_20335.
* Enolpyruvoyl-2-diphospho-5'-guanosine <=> Dehydro coenzyme F420-0. Enolpyruvoyl-2-diphospho-5'-guanosine + 7,8-Didemethyl-8-hydroxy-5-deazariboflavin <=> GMP + Dehydro coenzyme F420-0 (R12648, EC 2.7.8.28). Catalysed by LPPG:FO 2-phospho-L-lactate transferase: A7U43_23055.
* Dehydro coenzyme F420-0 <=> Coenzyme F420-0. Coenzyme F420-0 + FMN <=> Dehydro coenzyme F420-0 + Reduced FMN (R12720, EC 1.3.8.17). Catalysed by dehydro coenzyme F420 reductase / coenzyme F420-0:L-glutamate ligase / coenzyme F420-1:gamma-L-glutamate ligase: A7U43_23060.
* Oxaloacetate <=> L-Aspartate. L-Aspartate + H2O + Oxygen <=> Oxaloacetate + Ammonia + Hydrogen peroxide (R00357, EC 1.4.3.16). Catalysed by L-aspartate oxidase: A7U43_17045.
* 2-Oxoglutarate <=> Succinyl-CoA. 2-Oxoglutarate + CoA + NAD+ <=> Succinyl-CoA + CO2 + NADH + H+ (R08549, EC 1.2.1.105). Catalysed by dihydrolipoyl dehydrogenase: A7U43_26615; multifunctional 2-oxoglutarate metabolism enzyme: kgd.
* D-Glutamate <=> D-Glutamine. D-Glutamine + H2O <=> D-Glutamate + Ammonia (R01579, EC 3.5.1.2). Catalysed by glutaminase: A7U43_10780; phosphoribosylformylglycinamidine synthase subunit PurQ / glutaminase: A7U43_07505.
* (3S)-Citramalyl-CoA <=> (S)-2-Methylmalate. Succinyl-CoA + (S)-2-Methylmalate <=> Succinate + (3S)-Citramalyl-CoA (R03154, EC 2.8.3.22). Catalysed by itaconate CoA-transferase: A7U43_11260.
* Lanosterol <=> 4,4-Dimethyl-5alpha-cholesta-8,14,24-trien-3beta-ol. Lanosterol + 6 Reduced ferredoxin + 6 H+ + 3 Oxygen <=> 4,4-Dimethyl-5alpha-cholesta-8,14,24-trien-3beta-ol + Formate + 6 Oxidized ferredoxin + 4 H2O (R12323, EC 1.14.15.36). Catalysed by sterol 14alpha-demethylase: A7U43_07365.
* 2-Hydroxy-2,4-pentadienoate <=> 2-Hydroxy-6-oxonona-2,4-diene-1,9-dioate. 2-Hydroxy-2,4-pentadienoate + Succinate <=> 2-Hydroxy-6-oxonona-2,4-diene-1,9-dioate + H2O (R02603, EC 3.7.1.14). Catalysed by 2-hydroxy-6-oxonona-2,4-dienedioate hydrolase: A7U43_11105.
* 2-Methylpropanoyl-CoA <=> 2-Methylprop-2-enoyl-CoA. 2-Methylpropanoyl-CoA + Acceptor <=> 2-Methylprop-2-enoyl-CoA + Reduced acceptor (R02661, EC 1.3.8.5, 1.3.8.7). Catalysed by acyl-CoA dehydrogenase: A7U43_01140, A7U43_02170, A7U43_02285, A7U43_05725, A7U43_11255, A7U43_11275, A7U43_11300, A7U43_18200, A7U43_22160, A7U43_22215, A7U43_24355; short-chain 2-methylacyl-CoA dehydrogenase: A7U43_11700.
* 2-Methylprop-2-enoyl-CoA <=> (S)-3-Hydroxyisobutyryl-CoA. 2-Methylprop-2-enoyl-CoA + H2O <=> (S)-3-Hydroxyisobutyryl-CoA (R04224, EC 4.2.1.17). Catalysed by enoyl-CoA hydratase: A7U43_09125, A7U43_11730, A7U43_17395, A7U43_20660; 3-hydroxyacyl-CoA dehydrogenase / enoyl-CoA hydratase / 3-hydroxybutyryl-CoA epimerase: A7U43_07950.
* (S)-3-Hydroxyisobutyrate <=> (S)-Methylmalonate semialdehyde. (S)-3-Hydroxyisobutyrate + NAD+ <=> (S)-Methylmalonate semialdehyde + NADH + H+ (R05066, EC 1.1.1.31). Catalysed by 3-hydroxyisobutyrate dehydrogenase: A7U43_24960.
* (S)-Methylmalonate semialdehyde <=> Propanoyl-CoA. (S)-Methylmalonate semialdehyde + CoA + NAD+ <=> Propanoyl-CoA + CO2 + NADH + H+ (R00935, EC 1.2.1.27). Catalysed by malonate-semialdehyde dehydrogenase (acetylating) / methylmalonate-semialdehyde dehydrogenase: A7U43_04275, A7U43_12080, A7U43_24950.
* (S)-Methylmalonate semialdehyde <=> Methylmalonate. (S)-Methylmalonate semialdehyde + NAD+ + H2O <=> Methylmalonate + NADH + H+ (R03869, EC 1.2.1.3). Catalysed by aldehyde dehydrogenase (NAD+): A7U43_01110, A7U43_02320, A7U43_04065, A7U43_07385, A7U43_10170, A7U43_11435, A7U43_15295, A7U43_19710, A7U43_21110, A7U43_26960.
* (S)-Methylmalonate semialdehyde <=> L-3-Aminoisobutanoate. L-3-Aminoisobutanoate + 2-Oxoglutarate <=> (S)-Methylmalonate semialdehyde + L-Glutamate (R04188, EC 2.6.1.22). Catalysed by 4-aminobutyrate aminotransferase / (S)-3-amino-2-methylpropionate transaminase / 5-aminovalerate transaminase: A7U43_18145.
* 2-Methylpropanoyl-CoA <=> [Dihydrolipoyllysine-residue (2-methylpropanoyl)transferase] S-(2-methylpropanoyl)dihydrolipoyllysine. 2-Methylpropanoyl-CoA + Enzyme N6-(dihydrolipoyl)lysine <=> CoA + [Dihydrolipoyllysine-residue (2-methylpropanoyl)transferase] S-(2-methylpropanoyl)dihydrolipoyllysine (R02662, EC 2.3.1.168). Catalysed by 2-oxoisovalerate dehydrogenase E2 component (dihydrolipoyl transacylase): A7U43_11725.
* D-Phenylalanine <=> Phenylpyruvate. D-Phenylalanine + H2O + Quinone <=> Phenylpyruvate + Ammonia + Hydroquinone (R01374, EC 1.4.5.1). Catalysed by D-amino-acid dehydrogenase: A7U43_12900.
* 2-Phenylacetamide <=> Phenylacetic acid. 2-Phenylacetamide + H2O <=> Phenylacetic acid + Ammonia (R02540, EC 3.5.1.4). Catalysed by amidase: A7U43_12625, A7U43_12765, A7U43_19805.
* L-Phenylalanine <=> 2-Phenylacetamide. L-Phenylalanine + Oxygen <=> 2-Phenylacetamide + CO2 (R00698, EC 1.11.1.21). Catalysed by catalase-peroxidase: A7U43_02500, A7U43_15940.
* 4-Coumaryl alcohol <=> p-Hydroxyphenyl lignin (R04007, EC 1.11.1.21). Catalysed by catalase-peroxidase: A7U43_02500, A7U43_15940.
* Coniferyl alcohol <=> Guaiacyl lignin (R02596, EC 1.11.1.21). Catalysed by catalase-peroxidase: A7U43_02500, A7U43_15940.
* Sinapyl alcohol <=> Syringyl lignin (R03919, EC 1.11.1.21). Catalysed by catalase-peroxidase: A7U43_02500, A7U43_15940.
* Itaconate <=> Itaconyl-CoA. ATP + Itaconate + CoA <=> ADP + Orthophosphate + Itaconyl-CoA (R02404, EC 6.2.1.5). Catalysed by succinyl-CoA synthetase alpha subunit: A7U43_24450; succinyl-CoA synthetase beta subunit: A7U43_24455.
* Itaconate <=> Itaconyl-CoA. Succinyl-CoA + Itaconate <=> Succinate + Itaconyl-CoA (R02407, EC 2.8.3.-). Catalysed by itaconate CoA-transferase: A7U43_11260.
* 2-Deoxy-5-keto-D-gluconic acid 6-phosphate <=> 2-Deoxy-5-keto-D-gluconic acid. 2-Deoxy-5-keto-D-gluconic acid + ATP <=> 2-Deoxy-5-keto-D-gluconic acid 6-phosphate + ADP (R05661, EC 2.7.1.92). Catalysed by 5-dehydro-2-deoxygluconokinase: A7U43_12115.
* D-Fructose 6-phosphate <=> D-Fructose 1,6-bisphosphate. Diphosphate + D-Fructose 6-phosphate <=> Orthophosphate + D-Fructose 1,6-bisphosphate (R00764, EC 2.7.1.90). Catalysed by ATP-dependent phosphofructokinase / diphosphate-dependent phosphofructokinase: A7U43_20490.
* GTP <=> GMP. GTP + H2O <=> GMP + Diphosphate (R00426, EC 3.6.1.9). Catalysed by nucleoside triphosphate diphosphatase: A7U43_24005.
* GTP <=> Guanosine 3'-diphosphate 5'-triphosphate. ATP + GTP <=> AMP + Guanosine 3'-diphosphate 5'-triphosphate (R00429, EC 2.7.6.5). Catalysed by GTP diphosphokinase / guanosine-3',5'-bis(diphosphate) 3'-diphosphatase: A7U43_18115; GTP pyrophosphokinase: A7U43_22580.
* Guanosine 3'-diphosphate 5'-triphosphate <=> Guanosine 3',5'-bis(diphosphate). Guanosine 3'-diphosphate 5'-triphosphate + H2O <=> Guanosine 3',5'-bis(diphosphate) + Orthophosphate (R03409, EC 3.6.1.11, 3.6.1.40). Catalysed by exopolyphosphatase / guanosine-5'-triphosphate,3'-diphosphate pyrophosphatase: A7U43_23965, A7U43_26460.
* Guanosine 3',5'-bis(diphosphate) <=> GDP. Guanosine 3',5'-bis(diphosphate) + H2O <=> GDP + Diphosphate (R00336, EC 3.1.7.2). Catalysed by GTP diphosphokinase / guanosine-3',5'-bis(diphosphate) 3'-diphosphatase: A7U43_18115.
* GDP <=> GTP. GTP + Pyruvate <=> GDP + Phosphoenolpyruvate (R00430, EC 2.7.1.40). Catalysed by pyruvate kinase: A7U43_13930, A7U43_17745.
* GTP <=> 3',5'-Cyclic GMP. GTP <=> 3',5'-Cyclic GMP + Diphosphate (R00434, EC 4.6.1.1). Catalysed by adenylate cyclase: A7U43_06090, A7U43_10220, A7U43_14005, A7U43_16385.
* Guanosine <=> Guanine. Guanosine + H2O <=> Guanine + D-Ribose (R01677, EC 3.2.2.1). Catalysed by purine nucleosidase: A7U43_08875.
* Guanine <=> GMP. GMP + Diphosphate <=> Guanine + 5-Phospho-alpha-D-ribose 1-diphosphate (R01229, EC 2.4.2.8). Catalysed by hypoxanthine phosphoribosyltransferase: A7U43_06295.
* Xanthosine <=> Xanthine. Xanthosine + H2O <=> Xanthine + D-Ribose (R02143, EC 3.2.2.1). Catalysed by purine nucleosidase: A7U43_08875.
